D-Glutamine and D-glutamate metabolism in Staphylococcus pettenkoferi
Subsystem of 170573.5 (emmamglass/ProbioticsAndWomensHealth), a genome-scale metabolic model of Staphylococcus pettenkoferi. It holds 3 reactions and 5 genes.
The model file names no subsystems; reactions are grouped by the subsystem or pathway that their identifiers have in BiGG, VMH, KEGG or MetaCyc, so a group may be only a fragment of its pathway.
Identifiers like spet:CEP67_00550 are KEGG genes, often of other species, which seem to stand in for this genome's matching genes.

- L-Glutamate ⇌ D-Glutamate in the cytosol. Glutamate Racemase (EC 5.1.1.3), encoded by spet:CEP67_00550 or spet:CEP67_07210.
- UDP-N-acetylmuramoyl-L-alanine + ATP + D-Glutamate → UDP-N-acetylmuramoyl-L-alanyl-D-glutamate + ADP + Phosphate + H+ in the cytosol. UDP-N-acetylmuramoyl-L-alanine:D-glutamate ligase(ADP-forming) (EC 6.3.2.9), encoded by spet:CEP67_00615.
- ATP + L-Alanine + UDP-MurNAc → ADP + Phosphate + H+ + UDP-N-acetylmuramoyl-L-alanine in the cytosol. UDP-N-acetylmuramate:L-alanine ligase (ADP-forming) (EC 6.3.2.8), encoded by metz:METMT2_0819 or spet:CEP67_03145.

Genes: spet:CEP67_00550, spet:CEP67_07210, spet:CEP67_00615, metz:METMT2_0819, spet:CEP67_03145